Gut microbiome atlas model msp_0483: Drug metabolism - other enzymes
Organism: Veillonella sp. CAG:933 (metagenomic species pangenome msp_0483)
10 reactions.
The model file names no subsystems; reactions are grouped by the subsystem or pathway that their identifiers have in BiGG, VMH, KEGG or MetaCyc, so a group may be only a fragment of its pathway.

- NH3 + Doxifluridine -> H2O + H+ + 5'-Deoxy-5-fluorocytidine in the cytosol. 5'-deoxy-5-fluorocytidine aminohydrolase (EC 3.5.4.5), no gene assigned.
- H2O + 5-Fluorodihydrouracil -> H+ + 2-Fluoro-3-ureidopropionic acid in the cytosol. 5,6-dihydro-5-fluorouracil amidohydrolase (EC 3.5.2.2), no gene assigned.
- H2O + 2 H+ + 2-Fluoro-3-ureidopropionic acid -> CO2 + NH3 + alpha-Fluoro-beta-alanine in the cytosol. alpha-fluoro-beta-ureidopropionic acid amidohydrolase (EC 3.5.1.6), no gene assigned.
- PRPP + 5-FU -> PPi + 5-Fluorouridine monophosphate in the cytosol. 5-fluorouridine monophosphate:diphosphate (EC 2.4.2.10), no gene assigned.
- PRPP + Mercaptopurine <-> PPi + 6-Thioinosine 5'-monophosphate in the cytosol. 6-thioinosine 5'-monophosphate:diphosphate (EC 2.4.2.8), no gene assigned.
- H2O + NAD + 6-Thioinosine 5'-monophosphate <-> NADH + H+ + 6-Thioxanthine 5'-monophosphate in the cytosol. 6-thioinosine 5'-monophosphate:NAD+ oxidoreductase (EC 1.1.1.205), no gene assigned.
- PRPP + 6-Methylmercaptopurine -> PPi + 6-Methylthioinosine-5'-monophosphate in the cytosol. 6-methylthiopurine 5'-monophosphate ribonucleotide:diphosphate (EC 2.4.2.8), no gene assigned.
- PRPP + Thioguanine <-> PPi + 6-Thioguanosine monophosphate in the cytosol. 6-thioguanosine monophosphate:diphosphate (EC 2.4.2.8), no gene assigned.
- PPi + AMP + L-Glutamate + H+ + 6-Thioguanosine monophosphate -> H2O + ATP + L-Glutamine + 6-Thioxanthine 5'-monophosphate in the cytosol. 6-thioxanthine 5'-monophosphate:L-glutamine amido-ligase (EC 6.3.5.2), no gene assigned.
- H2O + SN-38G -> Glucuronate + SN-38 in the cytosol. SN38 glucuronide glucuronosohydrolase (EC 3.2.1.31), no gene assigned.